Phenylalanine Biosynthesis (SMP0392131)

Organism: Pseudoflavonifractor capillosus ATCC 29799
Category: Metabolite Pathway / Metabolic
Propagated by homology from SMP0000827

Summary:
The phenylalaline biosynthesis pathways is connected with the chorismate biosynthesis pathway. Chorismate biosynthesis produce the chorismate, which further be converted to prephenate by P-protein. Combined with cofactor, H+, prephenate has been further converted to phenylpyruvic acid by P-protein with generated water and carbon dioxide. Phenylalanine transaminase catalyzes phenylpyruvic acid to phenylalaline, and also convert glutamic acid to oxoglutaric acid. Phenylalaline will be further used in phenylalaline metabolism.